Path2Models BMID000000142366: Pantothenate and CoA biosynthesis
Organism: Vibrio cholerae LMA3984-4
20 reactions and 20 genes.
The model assigns no subsystems; reactions are grouped by the KEGG pathway of their KEGG reaction, so a group may be only a fragment of its pathway. Arrows are two-way because the pipeline did not curate directions.

1. pyruvate:pyruvate acetaldehydetransferase (decarboxylating) (MNXR392_i), EC 2.2.1.6, 4.1.3.18
   H(+) + 2 pyruvate <-> CO(2) + 2-acetyllactate  (intracellular)
   Genes: VCLMA_A0028 or VCLMA_A0029 or VCLMA_A1381 or VCLMA_A2184 or VCLMA_A2185

2. 2,3-Dihydroxy-3-methylbutanoate:NADP+ oxidoreductase (isomerizing) (MNXR3145_i), EC 1.1.1.86
   H(+) + 2-acetyllactate + NADPH <-> NADP(+) + 2,3-dihydroxy-3-methylbutanoate  (intracellular)
   Genes: VCLMA_A0146

3. 2,3-Dihydroxy-3-methylbutanoate hydro-lyase (MNXR1535_i), EC 4.2.1.9
   2,3-dihydroxy-3-methylbutanoate <-> H2O + 3-methyl-2-oxobutanoate  (intracellular)
   Genes: VCLMA_A0026

4. L-Valine:2-oxoglutarate aminotransferase (MNXR32586_i), EC 2.6.1.42, 2.6.1.6
   3-methyl-2-oxobutanoate + L-glutamate <-> L-valine zwitterion + 2-oxoglutarate  (intracellular)
   Genes: VCLMA_A0027 or VCLMA_A0017 or VCLMA_A1718

5. 5,10-Methylenetetrahydrofolate:3-methyl-2-oxobutanoate hydroxymethyltransferase (MNXR3626_i), EC 2.1.2.11
   (6R)-5,10-methylenetetrahydrofolate + H2O + 3-methyl-2-oxobutanoate <-> (6S)-5,6,7,8-tetrahydrofolate + 2-dehydropantoate  (intracellular)
   Genes: VCLMA_A0515

6. (R)-Pantoate:NADP+ 2-oxidoreductase (MNXR1788_i), EC 1.1.1.169
   H(+) + NADPH + 2-dehydropantoate <-> NADP(+) + (R)-pantoate  (intracellular)
   Genes: VCLMA_A2026

7. (R)-Pantoate:beta-alanine ligase (AMP-forming) (MNXR4088_i), EC 6.3.2.1
   H(+) + diphosphate(3-) + AMP + (R)-pantothenate <-> beta-alanine zwitterion + ATP + (R)-pantoate  (intracellular)
   Genes: VCLMA_A0514

8. L-aspartate 1-carboxy-lyase (beta-alanine-forming) (MNXR855_i), EC 4.1.1.11, 4.1.1.15
   H(+) + L-aspartate(1-) <-> CO(2) + beta-alanine zwitterion  (intracellular)
   Genes: VCLMA_A1003

9. Pantothenate amidohydrolase (MNXR6078_i), EC 3.5.1.22
   H2O + (R)-pantothenate <-> beta-alanine zwitterion + (R)-pantoate  (intracellular)
   Genes: VCLMA_A0514

10. N-[(R)-4'-Phosphopantothenoyl]-L-cysteine carboxy-lyase (MNXR4382_i), EC 4.1.1.36
   H(+) + N-[(R)-4-phosphonatopantothenoyl]-L-cysteinate <-> CO(2) + D-pantetheine 4'-phosphate  (intracellular)
   Genes: VCLMA_A0187

11. [Acyl-carrier-protein] 4'-pantetheine-phosphohydrolase (MNXR35616_i), EC 3.1.4.14
   H2O + holo-[acyl-carrier protein] <-> apo-[acyl-carrier protein] + D-pantetheine 4'-phosphate  (intracellular)
   Genes: VCLMA_B0551

12. CoA:apo-[acyl-carrier-protein] pantetheinephosphotransferase (MNXR35618_i), EC 2.7.8.-, 2.7.8.7
   CoA + apo-[acyl-carrier protein] <-> adenosine 3',5'-bisphosphate + holo-[acyl-carrier protein]  (intracellular)
   Genes: VCLMA_A2161

13. ATP:pantothenate 4'-phosphotransferase (MNXR5843_i), EC 2.7.1.33, 2.7.1.34
   H(+) + D-pantetheine 4'-phosphate + ADP <-> pantetheine + ATP  (intracellular)
   Genes: VCLMA_A0279

14. ATP:pantetheine-4'-phosphate adenylyltransferase (MNXR4514_i), EC 2.7.7.3
   H(+) + ATP + D-pantetheine 4'-phosphate <-> diphosphate(3-) + 3'-dephospho-CoA(2-)  (intracellular)
   Genes: VCLMA_A0194

15. ATP:dephospho-CoA 3'-phosphotransferase (MNXR1772_i), EC 2.7.1.24
   H(+) + CoA + ADP <-> ATP + 3'-dephospho-CoA(2-)  (intracellular)
   Genes: VCLMA_A2130

16. Dephospho-CoA nucleotidohydrolase (MNXR1773_i), EC 3.6.1.9
   H2O + 3'-dephospho-CoA(2-) <-> 2 H(+) + AMP + D-pantetheine 4'-phosphate  (intracellular)
   Genes: VCLMA_A0194

17. (R)-4'-Phosphopantothenate:L-cysteine ligase (MNXR4401_i), EC 6.3.2.5
   H(+) + diphosphate(3-) + AMP + N-[(R)-4-phosphonatopantothenoyl]-L-cysteinate <-> ATP + (R)-4'-phosphopantothenate + L-cysteine zwitterion  (intracellular)
   Genes: VCLMA_A0187

18. (R)-4'-Phosphopantothenate:L-cysteine ligase (MNXR4400_i), EC 6.3.2.5
   (R)-4'-phosphopantothenate + L-cysteine zwitterion + CTP(3-) <-> H(+) + diphosphate(3-) + CMP + N-[(R)-4-phosphonatopantothenoyl]-L-cysteinate  (intracellular)
   Genes: VCLMA_A0187

19. ATP:pantothenate 4'-phosphotransferase (MNXR15661_i), EC 2.7.1.33
   H(+) + N-[(R)-4-phosphonatopantothenoyl]-L-cysteinate + ADP <-> ATP + N-[(R)-pantothenoyl]-L-cysteinate  (intracellular)
   Genes: VCLMA_A0279

20. ATP:pantothenate 4'-phosphotransferase (MNXR4362_i), EC 2.7.1.33
   H(+) + (R)-4'-phosphopantothenate + ADP <-> ATP + (R)-pantothenate  (intracellular)
   Genes: VCLMA_A0279